A KEGG organism pathway
Organism: Helicobacter mastomyrinus (Prokaryotes > Bacteria > Campylobacterota > Helicobacter)
The steps and any description are KEGG's general ones. This genome's genes are matched to them by orthology.
Only part of this genome's gene assignments is listed here.

Reaction sequence 1 (genes listed for only part of it):
Step 1: L-Glutamate => L-Glutamyl-tRNA(Glu). tRNA(Glu) + L-Glutamate + ATP <=> L-Glutamyl-tRNA(Glu) + Diphosphate + AMP (R05578, EC 6.1.1.17). Catalysed by glutamyl-tRNA synthetase: gltX (V3I05_06345), gltX (V3I05_07645).
Step 2: L-Glutamyl-tRNA(Glu) => (S)-4-Amino-5-oxopentanoate. L-Glutamyl-tRNA(Glu) + NADPH + H+ <=> (S)-4-Amino-5-oxopentanoate + tRNA(Glu) + NADP+ (R04109, EC 1.2.1.70). Catalysed by glutamyl-tRNA reductase: hemA (V3I05_10535).
Step 3: (S)-4-Amino-5-oxopentanoate => 5-Aminolevulinate. Reaction R02272.
Step 4: 5-Aminolevulinate => Porphobilinogen. 2 5-Aminolevulinate <=> Porphobilinogen + 2 H2O (R00036, EC 4.2.1.24). Catalysed by porphobilinogen synthase: hemB (V3I05_02300).
Step 5: Porphobilinogen => Hydroxymethylbilane. 4 Porphobilinogen + H2O <=> Hydroxymethylbilane + 4 Ammonia (R00084, EC 2.5.1.61). Catalysed by hydroxymethylbilane synthase: hemC (V3I05_10545).
Step 6: Hydroxymethylbilane => Uroporphyrinogen III. Hydroxymethylbilane <=> Uroporphyrinogen III + H2O (R03165, EC 4.2.1.75). Catalysed by uroporphyrinogen-III synthase: V3I05_00570.
Step 7: Uroporphyrinogen III => Coproporphyrinogen III. Uroporphyrinogen III <=> Coproporphyrinogen III + 4 CO2 (R03197, EC 4.1.1.37). Catalysed by uroporphyrinogen decarboxylase: hemE (V3I05_00620).
Step 8: Coproporphyrinogen III => Protoporphyrinogen IX. Coproporphyrinogen III + 2 S-Adenosyl-L-methionine <=> Protoporphyrinogen IX + 2 CO2 + 2 L-Methionine + 2 5'-Deoxyadenosine (R06895, EC 1.3.98.3). Catalysed by oxygen-independent coproporphyrinogen III oxidase: hemN (V3I05_03770).
Step 9: Protoporphyrinogen IX => Protoporphyrin. Protoporphyrinogen IX + 3 Acceptor <=> Protoporphyrin + 3 Reduced acceptor (R12605, EC 1.3.99.-). Catalysed by protoporphyrinogen IX oxidase: hemJ (V3I05_10415).
Step 10: Protoporphyrin => Heme. Protoporphyrin + Fe2+ <=> Heme + 2 H+ (R00310, EC 4.98.1.1). Catalysed by protoporphyrin/coproporphyrin ferrochelatase: hemH (V3I05_04045).

Reaction sequence 2:
Step 1: UMP <=> UDP. ATP + UMP <=> ADP + UDP (R00158, EC 2.7.4.22). Catalysed by uridylate kinase: pyrH (V3I05_06880).
Step 2: UDP <=> UTP. ATP + UDP <=> ADP + UTP (R00156, EC 2.7.4.6). Catalysed by nucleoside-diphosphate kinase: ndk (V3I05_03550).
Step 3: UTP => CTP. ATP + UTP + Ammonia <=> ADP + Orthophosphate + CTP (R00571, EC 6.3.4.2). Catalysed by CTP synthase: pyrG (V3I05_07040). Alternatively: ATP + UTP + L-Glutamine + H2O <=> ADP + Orthophosphate + CTP + L-Glutamate (R00573, EC 6.3.4.2). Catalysed by CTP synthase: pyrG.
Step 4: CTP <=> CDP. ATP + CDP <=> ADP + CTP (R00570, EC 2.7.4.6). Catalysed by nucleoside-diphosphate kinase: ndk.

Reaction sequence 3 (genes listed for only part of it):
Step 1: Pimeloyl-[acyl-carrier protein] => 8-Amino-7-oxononanoate. Pimeloyl-[acyl-carrier protein] + L-Alanine <=> 8-Amino-7-oxononanoate + Acyl-carrier protein + CO2 (R10124, EC 2.3.1.47). Catalysed by 8-amino-7-oxononanoate synthase: V3I05_03985.
Step 2: New starting compound: Pimeloyl-CoA => 8-Amino-7-oxononanoate. Pimeloyl-CoA + L-Alanine <=> 8-Amino-7-oxononanoate + CoA + CO2 (R03210, EC 2.3.1.47). Catalysed by 8-amino-7-oxononanoate synthase: V3I05_03985.
Step 3: 8-Amino-7-oxononanoate => 7,8-Diaminononanoate. Reaction R03231.
Step 4: 7,8-Diaminononanoate => Dethiobiotin. ATP + 7,8-Diaminononanoate + CO2 <=> ADP + Orthophosphate + Dethiobiotin (R03182, EC 6.3.3.3). Catalysed by dethiobiotin synthetase: bioD (V3I05_04315).
Step 5: Dethiobiotin => Biotin. Reaction R01078.

Reaction sequence 4 (genes listed for only part of it):
Step 1: IMP => N6-(1,2-Dicarboxyethyl)-AMP. Reaction R01135.
Step 2: N6-(1,2-Dicarboxyethyl)-AMP => AMP. N6-(1,2-Dicarboxyethyl)-AMP <=> Fumarate + AMP (R01083, EC 4.3.2.2). Catalysed by adenylosuccinate lyase: purB (V3I05_02285).
Step 3: AMP => ADP. Reaction R00127 or R00333.
Step 4: ADP => ATP. ATP + NDP <=> ADP + Nucleoside triphosphate (R00331, EC 2.7.4.6). Catalysed by nucleoside-diphosphate kinase: ndk.

Reaction sequence 5 (genes listed for only part of it):
Step 1: Tetrahydrofolate => 5,10-Methylenetetrahydrofolate. 5,10-Methylenetetrahydrofolate + Glycine + H2O <=> Tetrahydrofolate + L-Serine (R00945, EC 2.1.2.1). Catalysed by glycine hydroxymethyltransferase: V3I05_02125.
Step 2: 5,10-Methylenetetrahydrofolate <=> 5,10-Methenyltetrahydrofolate. 5,10-Methylenetetrahydrofolate + NADP+ <=> 5,10-Methenyltetrahydrofolate + NADPH (R01220, EC 1.5.1.5). Catalysed by methylenetetrahydrofolate dehydrogenase (NADP+) / methenyltetrahydrofolate cyclohydrolase: folD (V3I05_09065).
Step 3: 5,10-Methenyltetrahydrofolate <=> 10-Formyltetrahydrofolate. 5,10-Methenyltetrahydrofolate + H2O <=> 10-Formyltetrahydrofolate + H+ (R01655, EC 3.5.4.9). Catalysed by methylenetetrahydrofolate dehydrogenase (NADP+) / methenyltetrahydrofolate cyclohydrolase: folD.
Step 4: 10-Formyltetrahydrofolate => Tetrahydrofolate. Reaction R00943.

Reaction sequence 6 (genes listed for only part of it):
Step 1: L-Aspartate => Iminoaspartate. L-Aspartate + Oxygen <=> Iminoaspartate + Hydrogen peroxide (R00481, EC 1.4.3.16). Catalysed by L-aspartate oxidase: nadB (V3I05_10070).
Step 2: Iminoaspartate => Quinolinate. Quinolinate + 2 H2O + Orthophosphate <=> Iminoaspartate + Glycerone phosphate (R04292, EC 2.5.1.72). Catalysed by quinolinate synthase: nadA (V3I05_00405).
Step 3: Quinolinate => Nicotinate D-ribonucleotide. Nicotinate D-ribonucleotide + Diphosphate + CO2 <=> Quinolinate + 5-Phospho-alpha-D-ribose 1-diphosphate (R03348, EC 2.4.2.19). Catalysed by nicotinate-nucleotide pyrophosphorylase (carboxylating): nadC (V3I05_00440).
Step 4: Nicotinate D-ribonucleotide => Deamino-NAD+. Reaction R03005.
Step 5: Deamino-NAD+ => NAD+. Reaction R00189 or R00257.

Reaction sequence 7 (genes listed for only part of it):
Step 1: L-Valine <=> 3-Methyl-2-oxobutanoic acid. Reaction R01214.
Step 2: 3-Methyl-2-oxobutanoic acid => 2-Dehydropantoate. 5,10-Methylenetetrahydrofolate + 3-Methyl-2-oxobutanoic acid + H2O <=> Tetrahydrofolate + 2-Dehydropantoate (R01226, EC 2.1.2.11). Catalysed by 3-methyl-2-oxobutanoate hydroxymethyltransferase: panB (V3I05_08285).
Step 3: 2-Dehydropantoate => (R)-Pantoate. Reaction R02472.
Step 4: New starting compound: L-Aspartate => beta-Alanine. L-Aspartate <=> beta-Alanine + CO2 (R00489, EC 4.1.1.11). Catalysed by aspartate 1-decarboxylase: panD (V3I05_00940).
Step 5: (R)-Pantoate + beta-Alanine => Pantothenate. ATP + (R)-Pantoate + beta-Alanine <=> AMP + Diphosphate + Pantothenate (R02473, EC 6.3.2.1). Catalysed by pantoate--beta-alanine ligase: panC (V3I05_09150).

Further reactions:
3-Hydroxyglutaryl-[acp] methyl ester => Enoylglutaryl-[acp] methyl ester. 3-Hydroxyglutaryl-[acp] methyl ester <=> Enoylglutaryl-[acp] methyl ester + H2O (R10117, EC 4.2.1.59). Catalysed by 3-hydroxyacyl-[acyl-carrier-protein] dehydratase: fabZ (V3I05_05135).
Enoylglutaryl-[acp] methyl ester => Glutaryl-[acp] methyl ester. Enoylglutaryl-[acp] methyl ester + NADPH + H+ <=> Glutaryl-[acp] methyl ester + NADP+ (R10118, EC 1.3.1.10). Catalysed by enoyl-[acyl-carrier protein] reductase I: fabI (V3I05_05210).
3-Hydroxypimeloyl-[acp] methyl ester => Enoylpimeloyl-[acp] methyl ester. 3-Hydroxypimeloyl-[acp] methyl ester <=> Enoylpimeloyl-[acp] methyl ester + H2O (R10121, EC 4.2.1.59). Catalysed by 3-hydroxyacyl-[acyl-carrier-protein] dehydratase: fabZ.
Enoylpimeloyl-[acp] methyl ester => Pimeloyl-[acyl-carrier protein] methyl ester. Enoylpimeloyl-[acp] methyl ester + NADPH + H+ <=> Pimeloyl-[acyl-carrier protein] methyl ester + NADP+ (R10122, EC 1.3.1.10). Catalysed by enoyl-[acyl-carrier protein] reductase I: fabI.
GTP => 2,5-Diamino-6-(5-phospho-D-ribosylamino)pyrimidin-4(3H)-one. GTP + 4 H2O <=> Formate + 2,5-Diamino-6-(5-phospho-D-ribosylamino)pyrimidin-4(3H)-one + 2 Orthophosphate (R00425, EC 3.5.4.25). Catalysed by GTP cyclohydrolase II: ribA (V3I05_09225).
2,5-Diamino-6-(5-phospho-D-ribosylamino)pyrimidin-4(3H)-one => 5-Amino-6-(5'-phosphoribosylamino)uracil. 2,5-Diamino-6-(5-phospho-D-ribosylamino)pyrimidin-4(3H)-one + H2O <=> 5-Amino-6-(5'-phosphoribosylamino)uracil + Ammonia (R03459, EC 3.5.4.26). Catalysed by diaminohydroxyphosphoribosylaminopyrimidine deaminase / 5-amino-6-(5-phosphoribosylamino)uracil reductase: ribD (V3I05_03705).
5-Amino-6-(5'-phosphoribosylamino)uracil => 5-Amino-6-(5'-phospho-D-ribitylamino)uracil. 5-Amino-6-(5'-phospho-D-ribitylamino)uracil + NADP+ <=> 5-Amino-6-(5'-phosphoribosylamino)uracil + NADPH + H+ (R03458, EC 1.1.1.193). Catalysed by diaminohydroxyphosphoribosylaminopyrimidine deaminase / 5-amino-6-(5-phosphoribosylamino)uracil reductase: ribD.
5-Amino-6-(1-D-ribitylamino)uracil + L-3,4-Dihydroxybutan-2-one 4-phosphate => 6,7-Dimethyl-8-(D-ribityl)lumazine. 5-Amino-6-(1-D-ribitylamino)uracil + L-3,4-Dihydroxybutan-2-one 4-phosphate <=> 6,7-Dimethyl-8-(D-ribityl)lumazine + 2 H2O + Orthophosphate (R04457, EC 2.5.1.78). Catalysed by 6,7-dimethyl-8-ribityllumazine synthase: ribH (V3I05_09130).
6,7-Dimethyl-8-(D-ribityl)lumazine => Riboflavin. 2 6,7-Dimethyl-8-(D-ribityl)lumazine <=> Riboflavin + 5-Amino-6-(1-D-ribitylamino)uracil (R00066, EC 2.5.1.9). Catalysed by riboflavin synthase: ribE (V3I05_04580).
Aminoimidazole ribotide => 4-Amino-2-methyl-5-(phosphooxymethyl)pyrimidine. Aminoimidazole ribotide + S-Adenosyl-L-methionine <=> 4-Amino-2-methyl-5-(phosphooxymethyl)pyrimidine + 5'-Deoxyadenosine + L-Methionine + Formate + CO (R03472, EC 4.1.99.17). Catalysed by phosphomethylpyrimidine synthase: thiC (V3I05_08310).
4-Amino-2-methyl-5-(phosphooxymethyl)pyrimidine => 4-Amino-5-hydroxymethyl-2-methylpyrimidine diphosphate. ATP + 4-Amino-2-methyl-5-(phosphooxymethyl)pyrimidine <=> ADP + 4-Amino-5-hydroxymethyl-2-methylpyrimidine diphosphate (R04509, EC 2.7.4.7). Catalysed by hydroxymethylpyrimidine/phosphomethylpyrimidine kinase: thiD (V3I05_09110).
Demethylmenaquinol => Menaquinol. Demethylmenaquinol + S-Adenosyl-L-methionine <=> Menaquinol + S-Adenosyl-L-homocysteine (R09736, EC 2.1.1.163). Catalysed by demethylmenaquinone methyltransferase / 2-methoxy-6-polyprenyl-1,4-benzoquinol methylase: ubiE (V3I05_10425).
4-Hydroxybenzoate + all-trans-Polyprenyl diphosphate => 4-Hydroxy-3-polyprenylbenzoate. all-trans-Polyprenyl diphosphate + 4-Hydroxybenzoate <=> 4-Hydroxy-3-polyprenylbenzoate + Diphosphate (R05000, EC 2.5.1.39). Catalysed by 4-hydroxybenzoate polyprenyltransferase: mqnP (V3I05_02110).
2-Methoxy-6-all-trans-polyprenyl-1,4-benzoquinol => 5-Methoxy-2-methyl-3-(all-trans-polyprenyl)benzene-1,4-diol. S-Adenosyl-L-methionine + 2-Methoxy-6-all-trans-polyprenyl-1,4-benzoquinol <=> S-Adenosyl-L-homocysteine + 5-Methoxy-2-methyl-3-(all-trans-polyprenyl)benzene-1,4-diol (R09737, EC 2.1.1.201). Catalysed by demethylmenaquinone methyltransferase / 2-methoxy-6-polyprenyl-1,4-benzoquinol methylase: ubiE.
Coproporphyrin III => Fe-coproporphyrin III. Fe-coproporphyrin III + 2 H+ <=> Coproporphyrin III + Fe2+ (R11329, EC 4.99.1.9). Catalysed by protoporphyrin/coproporphyrin ferrochelatase: hemH.
6-(Hydroxymethyl)-7,8-dihydropterin => Dihydropteroate. 6-(Hydroxymethyl)-7,8-dihydropterin + 4-Aminobenzoate <=> Dihydropteroate + H2O (R03066, EC 2.5.1.15). Catalysed by dihydropteroate synthase: folP (V3I05_08090).
6-Hydroxymethyl-7,8-dihydropterin diphosphate => Dihydropteroate. 6-Hydroxymethyl-7,8-dihydropterin diphosphate + 4-Aminobenzoate <=> Diphosphate + Dihydropteroate (R03067, EC 2.5.1.15). Catalysed by dihydropteroate synthase: folP.
D-Glucose 1-phosphate => UDP-glucose. UTP + D-Glucose 1-phosphate <=> Diphosphate + UDP-glucose (R00289, EC 2.7.7.9). Catalysed by UTP--glucose-1-phosphate uridylyltransferase: galU (V3I05_07660).
O-Phospho-4-hydroxy-L-threonine => 2-Amino-3-oxo-4-phosphonooxybutyrate. O-Phospho-4-hydroxy-L-threonine + NAD+ <=> 2-Amino-3-oxo-4-phosphonooxybutyrate + NADH + H+ (R05681, EC 1.1.1.262). Catalysed by 4-hydroxythreonine-4-phosphate dehydrogenase: pdxA (V3I05_06090).
2-Amino-3-oxo-4-phosphonooxybutyrate => 3-Amino-2-oxopropyl phosphate. 2-Amino-3-oxo-4-phosphonooxybutyrate <=> 3-Amino-2-oxopropyl phosphate + CO2 (R07406, EC 1.1.1.262). Catalysed by 4-hydroxythreonine-4-phosphate dehydrogenase: pdxA.
Pantetheine 4'-phosphate => Dephospho-CoA. ATP + Pantetheine 4'-phosphate <=> Diphosphate + Dephospho-CoA (R03035, EC 2.7.7.3). Catalysed by pantetheine-phosphate adenylyltransferase: coaD (V3I05_09850).
L-Glutamine => Carbamoyl phosphate. 2 ATP + L-Glutamine + HCO3- + H2O <=> 2 ADP + Orthophosphate + L-Glutamate + Carbamoyl phosphate (R00575, EC 6.3.5.5). Catalysed by carbamoyl-phosphate synthase large subunit: carB (V3I05_00810); carbamoyl-phosphate synthase small subunit: carA (V3I05_06385).
Orotate + 5-Phospho-alpha-D-ribose 1-diphosphate => Orotidine 5'-phosphate. Orotidine 5'-phosphate + Diphosphate <=> Orotate + 5-Phospho-alpha-D-ribose 1-diphosphate (R01870, EC 2.4.2.10). Catalysed by orotate phosphoribosyltransferase: pyrE (V3I05_09820).
Orotidine 5'-phosphate => UMP. Orotidine 5'-phosphate <=> UMP + CO2 (R00965, EC 4.1.1.23). Catalysed by orotidine-5'-phosphate decarboxylase: pyrF (V3I05_09140).
3-[(1-Carboxyvinyl)oxy]benzoate => 6-Amino-6-deoxyfutalosine. S-Adenosyl-L-methionine + 3-[(1-Carboxyvinyl)oxy]benzoate + H2O <=> 6-Amino-6-deoxyfutalosine + L-Methionine + HCO3- (R10667, EC 2.5.1.120). Catalysed by aminodeoxyfutalosine synthase: mqnE (V3I05_05865).
Dehypoxanthine futalosine => Cyclic dehypoxanthine futalosine. Dehypoxanthine futalosine + S-Adenosyl-L-methionine <=> Cyclic dehypoxanthine futalosine + 5'-Deoxyadenosine + L-Methionine (R08588, EC 1.21.98.1). Catalysed by cyclic dehypoxanthinyl futalosine synthase: V3I05_03930.
Dephospho-CoA => CoA. ATP + Dephospho-CoA <=> ADP + CoA (R00130, EC 2.7.1.24). Catalysed by dephospho-CoA kinase: coaE (V3I05_00760).
GTP => (8S)-3',8-Cyclo-7,8-dihydroguanosine 5'-triphosphate. GTP + S-Adenosyl-L-methionine + Reduced acceptor <=> (8S)-3',8-Cyclo-7,8-dihydroguanosine 5'-triphosphate + 5'-Deoxyadenosine + L-Methionine + Acceptor (R09394, EC 4.1.99.22). Catalysed by GTP 3',8-cyclase: moaA (V3I05_05640).
(8S)-3',8-Cyclo-7,8-dihydroguanosine 5'-triphosphate => Precursor Z. (8S)-3',8-Cyclo-7,8-dihydroguanosine 5'-triphosphate + H2O <=> Precursor Z + Diphosphate (R11372, EC 4.6.1.17). Catalysed by cyclic pyranopterin monophosphate synthase: moaC (V3I05_09195).
Molybdopterin => Adenylated molybdopterin. ATP + Molybdopterin <=> Diphosphate + Adenylated molybdopterin (R09726, EC 2.7.7.75). Catalysed by molybdopterin adenylyltransferase: mog (V3I05_09200).
8-Amino-7-(carboxyamino)nonanoate => Dethiobiotin. 8-Amino-7-(carboxyamino)nonanoate + ATP <=> Dethiobiotin + ADP + Orthophosphate (R12934, EC 6.3.3.3). Catalysed by dethiobiotin synthetase: bioD.
GTP => 7,8-Dihydroneopterin 3'-triphosphate. GTP + H2O <=> 7,8-Dihydroneopterin 3'-triphosphate + Formate (R00424, EC 3.5.4.16). Catalysed by GTP cyclohydrolase IA: folE (V3I05_10555).
4-Amino-5-hydroxymethyl-2-methylpyrimidine => 4-Amino-2-methyl-5-(phosphooxymethyl)pyrimidine. ATP + 4-Amino-5-hydroxymethyl-2-methylpyrimidine <=> ADP + 4-Amino-2-methyl-5-(phosphooxymethyl)pyrimidine (R03471, EC 2.7.1.49). Catalysed by hydroxymethylpyrimidine/phosphomethylpyrimidine kinase: thiD.
L-Methionine => S-Adenosyl-L-methionine. Orthophosphate + Diphosphate + S-Adenosyl-L-methionine <=> ATP + L-Methionine + H2O (R00177, EC 2.5.1.6). Catalysed by S-adenosylmethionine synthetase: metK (V3I05_02015).

Other genes on the map:
folK (V3I05_05205): 2-amino-4-hydroxy-6-hydroxymethyldihydropteridine diphosphokinase [K00950; EC 2.7.6.3]

This pathway is Biosynthesis of cofactors - Helicobacter mastomyrinus.
KEGG pathway hmy01240
Class: Pathway map

Modules complete in this genome:
Adenine ribonucleotide biosynthesis, IMP => ADP,ATP (M00049)
Pyrimidine ribonucleotide biosynthesis, UMP => UDP/UTP,CDP/CTP (M00052)
Coenzyme A biosynthesis, pantothenate => CoA (M00120)
Heme biosynthesis, plants and bacteria, glutamate => heme (M00121)
Biotin biosynthesis, pimeloyl-ACP/CoA => biotin (M00123)
Pimeloyl-ACP biosynthesis, BioC-BioH pathway, malonyl-ACP => pimeloyl-ACP (M00572)
